Pathway: Degradation of aromatic compounds - Chitinophaga sp. 180180018-2
KEGG pathway chii01220
Organism: Chitinophaga sp. 180180018-2 (Prokaryotes > Bacteria > Bacteroidota > Chitinophaga)
Projected from a reference pathway through KEGG orthologs, so not all of it need apply to this organism.
Only part of this genome's gene assignments is listed here.
Class: Pathway map

Microorganisms are known to be capable of degrading diverse chemical substances including man-made chemicals in the environment that are mostly aromatic compounds. This diagram illustrates combination patterns of reaction modules for biodegradation of aromatic compounds, consisting of three main types of ring dihydroxylation modules, followed by meta- or ortho-cleavage modules, together with an optional preprocessing module for converting methyl group to carboxyl group on the aromatic ring.

Reactions:
Phenol => 4-Hydroxybenzoate. 4-Hydroxybenzoate <=> Phenol + CO2 (R01238, EC 4.1.1.61). Catalysed by flavin prenyltransferase: ubiX (UNH65_04165).
